Pathway: Metabolic pathways - Xylella fastidiosa subsp. fastidiosa GB514 (part 1 of 5)
KEGG pathway xff01100
Organism: Xylella fastidiosa subsp. fastidiosa GB514 (Prokaryotes > Bacteria > other Gammaproteobacteria > Xylella)
Projected from a reference pathway through KEGG orthologs, so not all of it need apply to this organism.
Class: Pathway map

## Fatty acid biosynthesis, elongation (module M00083, complete in this genome)
1) Acetyl-[acyl-carrier protein] + Malonyl-[acyl-carrier protein] <=> Acetoacetyl-[acp]. Acetyl-[acyl-carrier protein] + Malonyl-[acyl-carrier protein] <=> Acetoacetyl-[acp] + CO2 + Acyl-carrier protein (R04355, EC 2.3.1.179, 2.3.1.41). Catalysed by 3-oxoacyl-[acyl-carrier-protein] synthase I: XFLM_11500; 3-oxoacyl-[acyl-carrier-protein] synthase II: XFLM_01705.
2) Acetoacetyl-[acp] <=> (3R)-3-Hydroxybutanoyl-[acyl-carrier protein]. (3R)-3-Hydroxybutanoyl-[acyl-carrier protein] + NADP+ <=> Acetoacetyl-[acp] + NADPH + H+ (R04533, EC 1.1.1.100). Catalysed by 3-oxoacyl-[acyl-carrier protein] reductase: fabG (XFLM_01715), fabG (XFLM_05985).
3) (3R)-3-Hydroxybutanoyl-[acyl-carrier protein] <=> But-2-enoyl-[acyl-carrier protein]. (3R)-3-Hydroxybutanoyl-[acyl-carrier protein] <=> But-2-enoyl-[acyl-carrier protein] + H2O (R04428, EC 4.2.1.59). Catalysed by 3-hydroxyacyl-[acyl-carrier protein] dehydratase / trans-2-decenoyl-[acyl-carrier protein] isomerase: XFLM_02080; 3-hydroxyacyl-[acyl-carrier-protein] dehydratase: XFLM_03900, fabZ (XFLM_07015).
4) But-2-enoyl-[acyl-carrier protein] <=> Butyryl-[acp]. Butyryl-[acp] + NAD+ <=> But-2-enoyl-[acyl-carrier protein] + NADH + H+ (R04429, EC 1.3.1.9). Catalysed by enoyl-[acyl-carrier protein] reductase / trans-2-enoyl-CoA reductase (NAD+): XFLM_10900.
5) Butyryl-[acp] + Malonyl-[acyl-carrier protein] <=> 3-Oxohexanoyl-[acp]. Butyryl-[acp] + Malonyl-[acyl-carrier protein] <=> 3-Oxohexanoyl-[acp] + CO2 + Acyl-carrier protein (R04952, EC 2.3.1.179, 2.3.1.41). Catalysed by 3-oxoacyl-[acyl-carrier-protein] synthase I: XFLM_11500; 3-oxoacyl-[acyl-carrier-protein] synthase II: XFLM_01705.
6) 3-Oxohexanoyl-[acp] <=> (3R)-3-Hydroxyhexanoyl-[acyl-carrier protein]. (3R)-3-Hydroxyhexanoyl-[acyl-carrier protein] + NADP+ <=> 3-Oxohexanoyl-[acp] + NADPH + H+ (R04953, EC 1.1.1.100). Catalysed by 3-oxoacyl-[acyl-carrier protein] reductase: fabG.
7) (3R)-3-Hydroxyhexanoyl-[acyl-carrier protein] <=> trans-Hex-2-enoyl-[acp]. (3R)-3-Hydroxyhexanoyl-[acyl-carrier protein] <=> trans-Hex-2-enoyl-[acp] + H2O (R04954, EC 4.2.1.59). Catalysed by 3-hydroxyacyl-[acyl-carrier protein] dehydratase / trans-2-decenoyl-[acyl-carrier protein] isomerase: XFLM_02080; 3-hydroxyacyl-[acyl-carrier-protein] dehydratase: XFLM_03900, fabZ.
8) trans-Hex-2-enoyl-[acp] <=> Hexanoyl-[acp]. Hexanoyl-[acp] + NAD+ <=> trans-Hex-2-enoyl-[acp] + NADH + H+ (R04955, EC 1.3.1.9). Catalysed by enoyl-[acyl-carrier protein] reductase / trans-2-enoyl-CoA reductase (NAD+): XFLM_10900.
9) Hexanoyl-[acp] + Malonyl-[acyl-carrier protein] <=> 3-Oxooctanoyl-[acp]. Hexanoyl-[acp] + Malonyl-[acyl-carrier protein] <=> 3-Oxooctanoyl-[acp] + CO2 + Acyl-carrier protein (R04957, EC 2.3.1.179, 2.3.1.41). Catalysed by 3-oxoacyl-[acyl-carrier-protein] synthase I: XFLM_11500; 3-oxoacyl-[acyl-carrier-protein] synthase II: XFLM_01705.
10) 3-Oxooctanoyl-[acp] <=> (3R)-3-Hydroxyoctanoyl-[acyl-carrier protein]. (3R)-3-Hydroxyoctanoyl-[acyl-carrier protein] + NADP+ <=> 3-Oxooctanoyl-[acp] + NADPH + H+ (R04536, EC 1.1.1.100). Catalysed by 3-oxoacyl-[acyl-carrier protein] reductase: fabG.
11) (3R)-3-Hydroxyoctanoyl-[acyl-carrier protein] <=> trans-Oct-2-enoyl-[acp]. (3R)-3-Hydroxyoctanoyl-[acyl-carrier protein] <=> trans-Oct-2-enoyl-[acp] + H2O (R04537, EC 4.2.1.59). Catalysed by 3-hydroxyacyl-[acyl-carrier protein] dehydratase / trans-2-decenoyl-[acyl-carrier protein] isomerase: XFLM_02080; 3-hydroxyacyl-[acyl-carrier-protein] dehydratase: XFLM_03900, fabZ.
12) trans-Oct-2-enoyl-[acp] <=> Octanoyl-[acp]. Octanoyl-[acp] + NAD+ <=> trans-Oct-2-enoyl-[acp] + NADH + H+ (R04958, EC 1.3.1.9). Catalysed by enoyl-[acyl-carrier protein] reductase / trans-2-enoyl-CoA reductase (NAD+): XFLM_10900.
13) Octanoyl-[acp] + Malonyl-[acyl-carrier protein] <=> 3-Oxodecanoyl-[acp]. Octanoyl-[acp] + Malonyl-[acyl-carrier protein] <=> 3-Oxodecanoyl-[acp] + CO2 + Acyl-carrier protein (R04960, EC 2.3.1.179, 2.3.1.41). Catalysed by 3-oxoacyl-[acyl-carrier-protein] synthase I: XFLM_11500; 3-oxoacyl-[acyl-carrier-protein] synthase II: XFLM_01705.
14) 3-Oxodecanoyl-[acp] <=> (3R)-3-Hydroxydecanoyl-[acyl-carrier protein]. (3R)-3-Hydroxydecanoyl-[acyl-carrier protein] + NADP+ <=> 3-Oxodecanoyl-[acp] + NADPH (R04534, EC 1.1.1.100). Catalysed by 3-oxoacyl-[acyl-carrier protein] reductase: fabG.
15) (3R)-3-Hydroxydecanoyl-[acyl-carrier protein] <=> trans-Dec-2-enoyl-[acp]. (3R)-3-Hydroxydecanoyl-[acyl-carrier protein] <=> trans-Dec-2-enoyl-[acp] + H2O (R04535, EC 4.2.1.59). Catalysed by 3-hydroxyacyl-[acyl-carrier protein] dehydratase / trans-2-decenoyl-[acyl-carrier protein] isomerase: XFLM_02080; 3-hydroxyacyl-[acyl-carrier-protein] dehydratase: XFLM_03900, fabZ.
16) trans-Dec-2-enoyl-[acp] <=> Decanoyl-[acp]. Decanoyl-[acp] + NAD+ <=> trans-Dec-2-enoyl-[acp] + NADH + H+ (R04961, EC 1.3.1.9). Catalysed by enoyl-[acyl-carrier protein] reductase / trans-2-enoyl-CoA reductase (NAD+): XFLM_10900.
17) Decanoyl-[acp] + Malonyl-[acyl-carrier protein] <=> 3-Oxododecanoyl-[acp]. Decanoyl-[acp] + Malonyl-[acyl-carrier protein] <=> 3-Oxododecanoyl-[acp] + CO2 + Acyl-carrier protein (R04963, EC 2.3.1.179, 2.3.1.41). Catalysed by 3-oxoacyl-[acyl-carrier-protein] synthase I: XFLM_11500; 3-oxoacyl-[acyl-carrier-protein] synthase II: XFLM_01705.
18) 3-Oxododecanoyl-[acp] <=> (3R)-3-Hydroxydodecanoyl-[acyl-carrier protein]. (3R)-3-Hydroxydodecanoyl-[acyl-carrier protein] + NADP+ <=> 3-Oxododecanoyl-[acp] + NADPH + H+ (R04964, EC 1.1.1.100). Catalysed by 3-oxoacyl-[acyl-carrier protein] reductase: fabG.
19) (3R)-3-Hydroxydodecanoyl-[acyl-carrier protein] <=> trans-Dodec-2-enoyl-[acp]. (3R)-3-Hydroxydodecanoyl-[acyl-carrier protein] <=> trans-Dodec-2-enoyl-[acp] + H2O (R04965, EC 4.2.1.59). Catalysed by 3-hydroxyacyl-[acyl-carrier protein] dehydratase / trans-2-decenoyl-[acyl-carrier protein] isomerase: XFLM_02080; 3-hydroxyacyl-[acyl-carrier-protein] dehydratase: XFLM_03900, fabZ.
20) trans-Dodec-2-enoyl-[acp] <=> Dodecanoyl-[acyl-carrier protein]. Dodecanoyl-[acyl-carrier protein] + NAD+ <=> trans-Dodec-2-enoyl-[acp] + NADH + H+ (R04724, EC 1.3.1.9). Catalysed by enoyl-[acyl-carrier protein] reductase / trans-2-enoyl-CoA reductase (NAD+): XFLM_10900.
21) Dodecanoyl-[acyl-carrier protein] + Malonyl-[acyl-carrier protein] <=> 3-Oxotetradecanoyl-[acp]. Dodecanoyl-[acyl-carrier protein] + Malonyl-[acyl-carrier protein] <=> 3-Oxotetradecanoyl-[acp] + CO2 + Acyl-carrier protein (R04726, EC 2.3.1.179, 2.3.1.41). Catalysed by 3-oxoacyl-[acyl-carrier-protein] synthase I: XFLM_11500; 3-oxoacyl-[acyl-carrier-protein] synthase II: XFLM_01705.
22) 3-Oxotetradecanoyl-[acp] <=> (3R)-3-Hydroxytetradecanoyl-[acyl-carrier protein]. (3R)-3-Hydroxytetradecanoyl-[acyl-carrier protein] + NADP+ <=> 3-Oxotetradecanoyl-[acp] + NADPH + H+ (R04566, EC 1.1.1.100). Catalysed by 3-oxoacyl-[acyl-carrier protein] reductase: fabG.
23) (3R)-3-Hydroxytetradecanoyl-[acyl-carrier protein] <=> trans-Tetradec-2-enoyl-[acp]. (3R)-3-Hydroxytetradecanoyl-[acyl-carrier protein] <=> trans-Tetradec-2-enoyl-[acp] + H2O (R04568, EC 4.2.1.59). Catalysed by 3-hydroxyacyl-[acyl-carrier protein] dehydratase / trans-2-decenoyl-[acyl-carrier protein] isomerase: XFLM_02080; 3-hydroxyacyl-[acyl-carrier-protein] dehydratase: XFLM_03900, fabZ.
24) trans-Tetradec-2-enoyl-[acp] <=> Tetradecanoyl-[acp]. Tetradecanoyl-[acp] + NAD+ <=> trans-Tetradec-2-enoyl-[acp] + NADH + H+ (R04966, EC 1.3.1.9). Catalysed by enoyl-[acyl-carrier protein] reductase / trans-2-enoyl-CoA reductase (NAD+): XFLM_10900.
25) Tetradecanoyl-[acp] + Malonyl-[acyl-carrier protein] <=> 3-Oxohexadecanoyl-[acp]. Tetradecanoyl-[acp] + Malonyl-[acyl-carrier protein] <=> 3-Oxohexadecanoyl-[acp] + CO2 + Acyl-carrier protein (R04968, EC 2.3.1.179, 2.3.1.41). Catalysed by 3-oxoacyl-[acyl-carrier-protein] synthase I: XFLM_11500; 3-oxoacyl-[acyl-carrier-protein] synthase II: XFLM_01705.
26) 3-Oxohexadecanoyl-[acp] <=> (3R)-3-Hydroxypalmitoyl-[acyl-carrier protein]. (3R)-3-Hydroxypalmitoyl-[acyl-carrier protein] + NADP+ <=> 3-Oxohexadecanoyl-[acp] + NADPH + H+ (R04543, EC 1.1.1.100). Catalysed by 3-oxoacyl-[acyl-carrier protein] reductase: fabG.
27) (3R)-3-Hydroxypalmitoyl-[acyl-carrier protein] <=> trans-Hexadec-2-enoyl-[acp]. (3R)-3-Hydroxypalmitoyl-[acyl-carrier protein] <=> trans-Hexadec-2-enoyl-[acp] + H2O (R04544, EC 4.2.1.59). Catalysed by 3-hydroxyacyl-[acyl-carrier protein] dehydratase / trans-2-decenoyl-[acyl-carrier protein] isomerase: XFLM_02080; 3-hydroxyacyl-[acyl-carrier-protein] dehydratase: XFLM_03900, fabZ.
28) trans-Hexadec-2-enoyl-[acp] <=> Hexadecanoyl-[acp]. Hexadecanoyl-[acp] + NAD+ <=> trans-Hexadec-2-enoyl-[acp] + NADH + H+ (R04969, EC 1.3.1.9). Catalysed by enoyl-[acyl-carrier protein] reductase / trans-2-enoyl-CoA reductase (NAD+): XFLM_10900.

## Tetrahydrofolate biosynthesis, GTP => THF (module M00126, complete in this genome)
1) GTP <=> Formamidopyrimidine nucleoside triphosphate. GTP + H2O <=> Formamidopyrimidine nucleoside triphosphate (R00428, EC 3.5.4.16). Catalysed by GTP cyclohydrolase IA: folE (XFLM_09765); GTP cyclohydrolase IB: XFLM_09525.
2) Formamidopyrimidine nucleoside triphosphate <=> 2,5-Diaminopyrimidine nucleoside triphosphate. Formamidopyrimidine nucleoside triphosphate + H2O <=> 2,5-Diaminopyrimidine nucleoside triphosphate + Formate (R05046, EC 3.5.4.16). Catalysed by GTP cyclohydrolase IA: folE; GTP cyclohydrolase IB: XFLM_09525.
3) 2,5-Diaminopyrimidine nucleoside triphosphate <=> 2,5-Diamino-6-(5'-triphosphoryl-3',4'-trihydroxy-2'-oxopentyl)-amino-4-oxopyrimidine (R05048, EC 3.5.4.16). Catalysed by GTP cyclohydrolase IA: folE; GTP cyclohydrolase IB: XFLM_09525.
4) 2,5-Diamino-6-(5'-triphosphoryl-3',4'-trihydroxy-2'-oxopentyl)-amino-4-oxopyrimidine <=> 7,8-Dihydroneopterin 3'-triphosphate. 7,8-Dihydroneopterin 3'-triphosphate + H2O <=> 2,5-Diamino-6-(5'-triphosphoryl-3',4'-trihydroxy-2'-oxopentyl)-amino-4-oxopyrimidine (R04639, EC 3.5.4.16). Catalysed by GTP cyclohydrolase IA: folE; GTP cyclohydrolase IB: XFLM_09525.
5) 7,8-Dihydroneopterin 3'-triphosphate <=> Dihydroneopterin phosphate. Reaction R04638. No gene is listed for this step.
6) Dihydroneopterin phosphate <=> 7,8-Dihydroneopterin. Reaction R04621. No gene is listed for this step.
- Alternative to steps 5-6: 7,8-Dihydroneopterin 3'-triphosphate <=> 7,8-Dihydroneopterin. 7,8-Dihydroneopterin 3'-triphosphate + 3 H2O <=> 7,8-Dihydroneopterin + 3 Orthophosphate (R04620, EC 3.1.3.1). Catalysed by alkaline phosphatase: XFLM_01780.
7) 7,8-Dihydroneopterin <=> 6-(Hydroxymethyl)-7,8-dihydropterin. 7,8-Dihydroneopterin <=> Glycolaldehyde + 6-(Hydroxymethyl)-7,8-dihydropterin (R03504, EC 4.1.2.25). Catalysed by 7,8-dihydroneopterin aldolase/epimerase/oxygenase: XFLM_02480.
8) 6-(Hydroxymethyl)-7,8-dihydropterin <=> 6-Hydroxymethyl-7,8-dihydropterin diphosphate. ATP + 6-(Hydroxymethyl)-7,8-dihydropterin <=> AMP + 6-Hydroxymethyl-7,8-dihydropterin diphosphate (R03503, EC 2.7.6.3). Catalysed by 2-amino-4-hydroxy-6-hydroxymethyldihydropteridine diphosphokinase: XFLM_06215, XFLM_08965.
9) From the product of step 7: 6-(Hydroxymethyl)-7,8-dihydropterin <=> Dihydropteroate. 6-(Hydroxymethyl)-7,8-dihydropterin + 4-Aminobenzoate <=> Dihydropteroate + H2O (R03066, EC 2.5.1.15). Catalysed by dihydropteroate synthase: XFLM_05600.
10) From the product of step 8: 6-Hydroxymethyl-7,8-dihydropterin diphosphate <=> Dihydropteroate. 6-Hydroxymethyl-7,8-dihydropterin diphosphate + 4-Aminobenzoate <=> Diphosphate + Dihydropteroate (R03067, EC 2.5.1.15). Catalysed by dihydropteroate synthase: XFLM_05600.
11) Dihydropteroate <=> Dihydrofolate. ATP + Dihydropteroate + L-Glutamate <=> ADP + Orthophosphate + Dihydrofolate (R02237, EC 6.3.2.12, 6.3.2.17). Catalysed by dihydrofolate synthase / folylpolyglutamate synthase: XFLM_09955.
12) Dihydrofolate <=> Tetrahydrofolate. Tetrahydrofolate + NAD+ <=> Dihydrofolate + NADH + H+ (R00936, EC 1.5.1.3). Catalysed by dihydrofolate reductase: XFLM_00935. Alternatively: Tetrahydrofolate + NADP+ <=> Dihydrofolate + NADPH + H+ (R00939, EC 1.5.1.3). Catalysed by dihydrofolate reductase: XFLM_00935.

## Valine/isoleucine biosynthesis, pyruvate => valine / 2-oxobutanoate => isoleucine (module M00019, complete in this genome)
1) Pyruvate <=> (S)-2-Acetolactate. (S)-2-Acetolactate + CO2 <=> 2 Pyruvate (R00226, EC 2.2.1.6). Catalysed by acetolactate synthase I/II/III large subunit: XFLM_10970; acetolactate synthase II small subunit: XFLM_10975.
2) (S)-2-Acetolactate <=> 3-Hydroxy-3-methyl-2-oxobutanoic acid (R05071, EC 1.1.1.86). Catalysed by ketol-acid reductoisomerase: XFLM_10965.
3) 3-Hydroxy-3-methyl-2-oxobutanoic acid => (R)-2,3-Dihydroxy-3-methylbutanoate. (R)-2,3-Dihydroxy-3-methylbutanoate + NADP+ <=> 3-Hydroxy-3-methyl-2-oxobutanoic acid + NADPH + H+ (R04440, EC 1.1.1.86). Catalysed by ketol-acid reductoisomerase: XFLM_10965.
- Alternative to steps 2-3: (S)-2-Acetolactate => (R)-2,3-Dihydroxy-3-methylbutanoate. (R)-2,3-Dihydroxy-3-methylbutanoate + NADP+ <=> (S)-2-Acetolactate + NADPH + H+ (R04439, EC 1.1.1.86). Catalysed by ketol-acid reductoisomerase: XFLM_10965.
4) (R)-2,3-Dihydroxy-3-methylbutanoate <=> 3-Methyl-2-oxobutanoic acid. (R)-2,3-Dihydroxy-3-methylbutanoate <=> 3-Methyl-2-oxobutanoic acid + H2O (R04441, EC 4.2.1.9). Catalysed by dihydroxy-acid dehydratase: XFLM_05630.
5) 3-Methyl-2-oxobutanoic acid <=> L-Valine. L-Valine + 2-Oxoglutarate <=> 3-Methyl-2-oxobutanoic acid + L-Glutamate (R01214, EC 2.6.1.42). Catalysed by branched-chain amino acid aminotransferase: XFLM_09695.
6) New starting compound: 2-Oxobutanoate <=> (S)-2-Aceto-2-hydroxybutanoate. Pyruvate + 2-Oxobutanoate <=> (S)-2-Aceto-2-hydroxybutanoate + CO2 (R08648, EC 2.2.1.6). Catalysed by acetolactate synthase I/II/III large subunit: XFLM_10970; acetolactate synthase II small subunit: XFLM_10975.
7) (S)-2-Aceto-2-hydroxybutanoate <=> (R)-3-Hydroxy-3-methyl-2-oxopentanoate (R05069, EC 1.1.1.86). Catalysed by ketol-acid reductoisomerase: XFLM_10965.
8) (R)-3-Hydroxy-3-methyl-2-oxopentanoate => (R)-2,3-Dihydroxy-3-methylpentanoate. (R)-2,3-Dihydroxy-3-methylpentanoate + NADP+ <=> (R)-3-Hydroxy-3-methyl-2-oxopentanoate + NADPH + H+ (R05068, EC 1.1.1.86). Catalysed by ketol-acid reductoisomerase: XFLM_10965.
9) (R)-2,3-Dihydroxy-3-methylpentanoate <=> (S)-3-Methyl-2-oxopentanoic acid. (R)-2,3-Dihydroxy-3-methylpentanoate <=> (S)-3-Methyl-2-oxopentanoic acid + H2O (R05070, EC 4.2.1.9). Catalysed by dihydroxy-acid dehydratase: XFLM_05630.
10) (S)-3-Methyl-2-oxopentanoic acid <=> L-Isoleucine. L-Isoleucine + 2-Oxoglutarate <=> (S)-3-Methyl-2-oxopentanoic acid + L-Glutamate (R02199, EC 2.6.1.42). Catalysed by branched-chain amino acid aminotransferase: XFLM_09695.

## De novo purine biosynthesis, PRPP + glutamine => IMP (module M00048, complete in this genome)
1) 5-Phospho-alpha-D-ribose 1-diphosphate + L-Glutamine <=> 5-Phosphoribosylamine. 5-Phosphoribosylamine + Diphosphate + L-Glutamate <=> L-Glutamine + 5-Phospho-alpha-D-ribose 1-diphosphate + H2O (R01072, EC 2.4.2.14). Catalysed by amidophosphoribosyltransferase: XFLM_09940.
2) 5-Phosphoribosylamine <=> 5'-Phosphoribosylglycinamide. ATP + 5-Phosphoribosylamine + Glycine <=> ADP + Orthophosphate + 5'-Phosphoribosylglycinamide (R04144, EC 6.3.4.13). Catalysed by phosphoribosylamine---glycine ligase: XFLM_09800.
3) 5'-Phosphoribosylglycinamide <=> 5'-Phosphoribosyl-N-formylglycinamide. 10-Formyltetrahydrofolate + 5'-Phosphoribosylglycinamide <=> Tetrahydrofolate + 5'-Phosphoribosyl-N-formylglycinamide (R04325, EC 2.1.2.2). Catalysed by phosphoribosylglycinamide formyltransferase 1: purN (XFLM_02045).
4) 5'-Phosphoribosyl-N-formylglycinamide <=> 2-(Formamido)-N1-(5'-phosphoribosyl)acetamidine. ATP + 5'-Phosphoribosyl-N-formylglycinamide + L-Glutamine + H2O <=> ADP + Orthophosphate + 2-(Formamido)-N1-(5'-phosphoribosyl)acetamidine + L-Glutamate (R04463, EC 6.3.5.3). Catalysed by phosphoribosylformylglycinamidine synthase: XFLM_08810.
5) 2-(Formamido)-N1-(5'-phosphoribosyl)acetamidine <=> Aminoimidazole ribotide. ATP + 2-(Formamido)-N1-(5'-phosphoribosyl)acetamidine <=> ADP + Orthophosphate + Aminoimidazole ribotide (R04208, EC 6.3.3.1). Catalysed by phosphoribosylformylglycinamidine cyclo-ligase: XFLM_02040.
6) Aminoimidazole ribotide <=> 5-Carboxyamino-1-(5-phospho-D-ribosyl)imidazole. ATP + Aminoimidazole ribotide + HCO3- <=> ADP + Orthophosphate + 5-Carboxyamino-1-(5-phospho-D-ribosyl)imidazole (R07404, EC 6.3.4.18). Catalysed by 5-(carboxyamino)imidazole ribonucleotide synthase: XFLM_04665.
7) 5-Carboxyamino-1-(5-phospho-D-ribosyl)imidazole <=> 1-(5-Phospho-D-ribosyl)-5-amino-4-imidazolecarboxylate (R07405, EC 5.4.99.18). Catalysed by 5-(carboxyamino)imidazole ribonucleotide mutase: XFLM_04670.
8) 1-(5-Phospho-D-ribosyl)-5-amino-4-imidazolecarboxylate <=> 1-(5'-Phosphoribosyl)-5-amino-4-(N-succinocarboxamide)-imidazole. ATP + 1-(5-Phospho-D-ribosyl)-5-amino-4-imidazolecarboxylate + L-Aspartate <=> ADP + Orthophosphate + 1-(5'-Phosphoribosyl)-5-amino-4-(N-succinocarboxamide)-imidazole (R04591, EC 6.3.2.6). Catalysed by phosphoribosylaminoimidazole-succinocarboxamide synthase: XFLM_06125.
9) 1-(5'-Phosphoribosyl)-5-amino-4-(N-succinocarboxamide)-imidazole <=> 1-(5'-Phosphoribosyl)-5-amino-4-imidazolecarboxamide. 1-(5'-Phosphoribosyl)-5-amino-4-(N-succinocarboxamide)-imidazole <=> Fumarate + 1-(5'-Phosphoribosyl)-5-amino-4-imidazolecarboxamide (R04559, EC 4.3.2.2). Catalysed by adenylosuccinate lyase: XFLM_09430.
10) 1-(5'-Phosphoribosyl)-5-amino-4-imidazolecarboxamide <=> 1-(5'-Phosphoribosyl)-5-formamido-4-imidazolecarboxamide. 10-Formyltetrahydrofolate + 1-(5'-Phosphoribosyl)-5-amino-4-imidazolecarboxamide <=> Tetrahydrofolate + 1-(5'-Phosphoribosyl)-5-formamido-4-imidazolecarboxamide (R04560, EC 2.1.2.3). Catalysed by phosphoribosylaminoimidazolecarboxamide formyltransferase / IMP cyclohydrolase: purH (XFLM_09805).
11) 1-(5'-Phosphoribosyl)-5-formamido-4-imidazolecarboxamide <=> IMP. IMP + H2O <=> 1-(5'-Phosphoribosyl)-5-formamido-4-imidazolecarboxamide (R01127, EC 3.5.4.10). Catalysed by phosphoribosylaminoimidazolecarboxamide formyltransferase / IMP cyclohydrolase: purH.

## Histidine biosynthesis, PRPP => histidine (module M00026, complete in this genome)
1) 5-Phospho-alpha-D-ribose 1-diphosphate <=> 1-(5-Phospho-D-ribosyl)-ATP. 1-(5-Phospho-D-ribosyl)-ATP + Diphosphate <=> ATP + 5-Phospho-alpha-D-ribose 1-diphosphate (R01071, EC 2.4.2.17). Catalysed by ATP phosphoribosyltransferase: hisG (XFLM_00400).
2) 1-(5-Phospho-D-ribosyl)-ATP <=> Phosphoribosyl-AMP. 1-(5-Phospho-D-ribosyl)-ATP + H2O <=> Phosphoribosyl-AMP + Diphosphate (R04035, EC 3.6.1.31). Catalysed by phosphoribosyl-AMP cyclohydrolase / phosphoribosyl-ATP pyrophosphohydrolase: XFLM_00365.
3) Phosphoribosyl-AMP <=> 5-(5-Phospho-D-ribosylaminoformimino)-1-(5-phosphoribosyl)-imidazole-4-carboxamide. Phosphoribosyl-AMP + H2O <=> 5-(5-Phospho-D-ribosylaminoformimino)-1-(5-phosphoribosyl)-imidazole-4-carboxamide (R04037, EC 3.5.4.19). Catalysed by phosphoribosyl-AMP cyclohydrolase / phosphoribosyl-ATP pyrophosphohydrolase: XFLM_00365.
4) 5-(5-Phospho-D-ribosylaminoformimino)-1-(5-phosphoribosyl)-imidazole-4-carboxamide <=> N-(5'-Phospho-D-1'-ribulosylformimino)-5-amino-1-(5''-phospho-D-ribosyl)-4-imidazolecarboxamide (R04640, EC 5.3.1.16). Catalysed by phosphoribosylformimino-5-aminoimidazole carboxamide ribotide isomerase: XFLM_00375.
5) N-(5'-Phospho-D-1'-ribulosylformimino)-5-amino-1-(5''-phospho-D-ribosyl)-4-imidazolecarboxamide <=> D-erythro-1-(Imidazol-4-yl)glycerol 3-phosphate. N-(5'-Phospho-D-1'-ribulosylformimino)-5-amino-1-(5''-phospho-D-ribosyl)-4-imidazolecarboxamide + L-Glutamine <=> D-erythro-1-(Imidazol-4-yl)glycerol 3-phosphate + 1-(5'-Phosphoribosyl)-5-amino-4-imidazolecarboxamide + L-Glutamate (R04558, EC 4.3.2.10). Catalysed by imidazole glycerol-phosphate synthase subunit HisF: XFLM_00370; imidazole glycerol-phosphate synthase subunit HisH: hisH (XFLM_00380).
6) D-erythro-1-(Imidazol-4-yl)glycerol 3-phosphate <=> 3-(Imidazol-4-yl)-2-oxopropyl phosphate. D-erythro-1-(Imidazol-4-yl)glycerol 3-phosphate <=> 3-(Imidazol-4-yl)-2-oxopropyl phosphate + H2O (R03457, EC 4.2.1.19). Catalysed by imidazoleglycerol-phosphate dehydratase / histidinol-phosphatase: XFLM_00385.
7) 3-(Imidazol-4-yl)-2-oxopropyl phosphate <=> L-Histidinol phosphate. L-Histidinol phosphate + 2-Oxoglutarate <=> 3-(Imidazol-4-yl)-2-oxopropyl phosphate + L-Glutamate (R03243, EC 2.6.1.9). Catalysed by histidinol-phosphate aminotransferase: XFLM_00390.
8) L-Histidinol phosphate <=> L-Histidinol. L-Histidinol phosphate + H2O <=> L-Histidinol + Orthophosphate (R03013, EC 3.1.3.15). Catalysed by imidazoleglycerol-phosphate dehydratase / histidinol-phosphatase: XFLM_00385.
9) L-Histidinol <=> L-Histidinal. L-Histidinol + NAD+ <=> L-Histidinal + NADH + H+ (R03012, EC 1.1.1.23). Catalysed by histidinol dehydrogenase: hisD (XFLM_00395).
10) L-Histidinal <=> L-Histidine. L-Histidinal + H2O + NAD+ <=> L-Histidine + NADH + H+ (R01163, EC 1.1.1.23). Catalysed by histidinol dehydrogenase: hisD.

## Glycolysis (Embden-Meyerhof pathway), glucose => pyruvate (module M00001, complete in this genome)
1) alpha-D-Glucose <=> alpha-D-Glucose 6-phosphate. ATP + alpha-D-Glucose <=> ADP + alpha-D-Glucose 6-phosphate (R01786, EC 2.7.1.2). Catalysed by glucokinase: glk (XFLM_07100), XFLM_08985.
2) alpha-D-Glucose 6-phosphate <=> D-Fructose 6-phosphate (R13199, EC 5.3.1.9). Catalysed by glucose-6-phosphate isomerase: pgi (XFLM_06235).
3) D-Fructose 6-phosphate <=> D-Fructose 1,6-bisphosphate. ATP + D-Fructose 6-phosphate <=> ADP + D-Fructose 1,6-bisphosphate (R00756, EC 2.7.1.11). Catalysed by ATP-dependent phosphofructokinase / diphosphate-dependent phosphofructokinase: XFLM_06420.
4) D-Fructose 1,6-bisphosphate <=> Glycerone phosphate + D-Glyceraldehyde 3-phosphate (R01068, EC 4.1.2.13). Catalysed by fructose-bisphosphate aldolase, class I: XFLM_03680.
5) Glycerone phosphate <=> D-Glyceraldehyde 3-phosphate. D-Glyceraldehyde 3-phosphate <=> Glycerone phosphate (R01015, EC 5.3.1.1). Catalysed by triosephosphate isomerase (TIM): tpiA (XFLM_06580).
6) D-Glyceraldehyde 3-phosphate <=> 3-Phospho-D-glyceroyl phosphate. D-Glyceraldehyde 3-phosphate + Orthophosphate + NAD+ <=> 3-Phospho-D-glyceroyl phosphate + NADH + H+ (R01061, EC 1.2.1.12). Catalysed by glyceraldehyde 3-phosphate dehydrogenase (phosphorylating): XFLM_02400.
7) 3-Phospho-D-glyceroyl phosphate <=> 3-Phospho-D-glycerate. ATP + 3-Phospho-D-glycerate <=> ADP + 3-Phospho-D-glyceroyl phosphate (R01512, EC 2.7.2.3). Catalysed by phosphoglycerate kinase: pgk (XFLM_03690).
8) 3-Phospho-D-glycerate <=> 2-Phospho-D-glycerate. 2-Phospho-D-glycerate <=> 3-Phospho-D-glycerate (R01518, EC 5.4.2.11). Catalysed by 2,3-bisphosphoglycerate-dependent phosphoglycerate mutase: gpmA (XFLM_10215).
9) 2-Phospho-D-glycerate <=> Phosphoenolpyruvate. 2-Phospho-D-glycerate <=> Phosphoenolpyruvate + H2O (R00658, EC 4.2.1.11). Catalysed by enolase 1/2/3: eno (XFLM_08195).
10) Phosphoenolpyruvate <=> Pyruvate. ATP + Pyruvate <=> ADP + Phosphoenolpyruvate (R00200, EC 2.7.1.40). Catalysed by pyruvate kinase: XFLM_03685.

## Lysine biosynthesis, succinyl-DAP pathway, aspartate => lysine (module M00016, complete in this genome)
1) L-Aspartate <=> 4-Phospho-L-aspartate. ATP + L-Aspartate <=> ADP + 4-Phospho-L-aspartate (R00480, EC 2.7.2.4). Catalysed by bifunctional aspartokinase / homoserine dehydrogenase 1: thrA (XFLM_00425); bifunctional diaminopimelate decarboxylase / aspartate kinase: XFLM_07435.
2) 4-Phospho-L-aspartate <=> L-Aspartate 4-semialdehyde. L-Aspartate 4-semialdehyde + Orthophosphate + NADP+ <=> 4-Phospho-L-aspartate + NADPH + H+ (R02291, EC 1.2.1.11). Catalysed by aspartate-semialdehyde dehydrogenase: XFLM_08580.
3) L-Aspartate 4-semialdehyde <=> (2S,4S)-4-Hydroxy-2,3,4,5-tetrahydrodipicolinate. L-Aspartate 4-semialdehyde + Pyruvate <=> (2S,4S)-4-Hydroxy-2,3,4,5-tetrahydrodipicolinate + H2O (R10147, EC 4.3.3.7). Catalysed by 4-hydroxy-tetrahydrodipicolinate synthase: XFLM_03025.
4) (2S,4S)-4-Hydroxy-2,3,4,5-tetrahydrodipicolinate <=> 2,3,4,5-Tetrahydrodipicolinate. 2,3,4,5-Tetrahydrodipicolinate + NAD+ + H2O <=> (2S,4S)-4-Hydroxy-2,3,4,5-tetrahydrodipicolinate + NADH + H+ (R04198, EC 1.17.1.8). Catalysed by 4-hydroxy-tetrahydrodipicolinate reductase: XFLM_07380. Alternatively: 2,3,4,5-Tetrahydrodipicolinate + NADP+ + H2O <=> (2S,4S)-4-Hydroxy-2,3,4,5-tetrahydrodipicolinate + NADPH + H+ (R04199, EC 1.17.1.8). Catalysed by 4-hydroxy-tetrahydrodipicolinate reductase: XFLM_07380.
5) 2,3,4,5-Tetrahydrodipicolinate <=> N-Succinyl-2-L-amino-6-oxoheptanedioate. Succinyl-CoA + 2,3,4,5-Tetrahydrodipicolinate + H2O <=> CoA + N-Succinyl-2-L-amino-6-oxoheptanedioate (R04365, EC 2.3.1.117). Catalysed by 2,3,4,5-tetrahydropyridine-2,6-dicarboxylate N-succinyltransferase: dapD (XFLM_05695).
6) N-Succinyl-2-L-amino-6-oxoheptanedioate <=> N-Succinyl-LL-2,6-diaminoheptanedioate. N-Succinyl-LL-2,6-diaminoheptanedioate + 2-Oxoglutarate <=> N-Succinyl-2-L-amino-6-oxoheptanedioate + L-Glutamate (R04475, EC 2.6.1.17). Catalysed by acetylornithine/N-succinyldiaminopimelate aminotransferase: argD (XFLM_08830).
7) N-Succinyl-LL-2,6-diaminoheptanedioate <=> LL-2,6-Diaminoheptanedioate. N-Succinyl-LL-2,6-diaminoheptanedioate + H2O <=> Succinate + LL-2,6-Diaminoheptanedioate (R02734, EC 3.5.1.18). Catalysed by succinyl-diaminopimelate desuccinylase: XFLM_05705.
8) LL-2,6-Diaminoheptanedioate <=> meso-2,6-Diaminoheptanedioate (R02735, EC 5.1.1.7). Catalysed by diaminopimelate epimerase: dapF (XFLM_09085).
9) meso-2,6-Diaminoheptanedioate <=> L-Lysine. meso-2,6-Diaminoheptanedioate <=> L-Lysine + CO2 (R00451, EC 4.1.1.20). Catalysed by bifunctional diaminopimelate decarboxylase / aspartate kinase: XFLM_07435.

## Heme biosynthesis, plants and bacteria, glutamate => heme (module M00121, complete in this genome)
1) L-Glutamate <=> L-Glutamyl-tRNA(Glu). tRNA(Glu) + L-Glutamate + ATP <=> L-Glutamyl-tRNA(Glu) + Diphosphate + AMP (R05578, EC 6.1.1.17). Catalysed by glutamyl-tRNA synthetase: gltX (XFLM_03700).
2) L-Glutamyl-tRNA(Glu) <=> (S)-4-Amino-5-oxopentanoate. L-Glutamyl-tRNA(Glu) + NADPH + H+ <=> (S)-4-Amino-5-oxopentanoate + tRNA(Glu) + NADP+ (R04109, EC 1.2.1.70). Catalysed by glutamyl-tRNA reductase: hemA (XFLM_04595).
3) (S)-4-Amino-5-oxopentanoate <=> 5-Aminolevulinate. 5-Aminolevulinate <=> (S)-4-Amino-5-oxopentanoate (R02272, EC 5.4.3.8). Catalysed by glutamate-1-semialdehyde 2,1-aminomutase: XFLM_00780.
4) 5-Aminolevulinate <=> Porphobilinogen. 2 5-Aminolevulinate <=> Porphobilinogen + 2 H2O (R00036, EC 4.2.1.24). Catalysed by porphobilinogen synthase: XFLM_00755.
5) Porphobilinogen <=> Hydroxymethylbilane. 4 Porphobilinogen + H2O <=> Hydroxymethylbilane + 4 Ammonia (R00084, EC 2.5.1.61). Catalysed by hydroxymethylbilane synthase: hemC (XFLM_11550).
6) Hydroxymethylbilane <=> Uroporphyrinogen III. Hydroxymethylbilane <=> Uroporphyrinogen III + H2O (R03165, EC 4.2.1.75). Catalysed by uroporphyrinogen-III synthase: XFLM_11110.
7) Uroporphyrinogen III <=> Coproporphyrinogen III. Uroporphyrinogen III <=> Coproporphyrinogen III + 4 CO2 (R03197, EC 4.1.1.37). Catalysed by uroporphyrinogen decarboxylase: hemE (XFLM_08395).
8) Coproporphyrinogen III <=> Protoporphyrinogen IX. Coproporphyrinogen III + Oxygen <=> Protoporphyrinogen IX + 2 CO2 + 2 H2O (R03220, EC 1.3.3.3). Catalysed by coproporphyrinogen III oxidase: XFLM_05300.
9) Protoporphyrinogen IX <=> Protoporphyrin. Protoporphyrinogen IX + 3 Acceptor <=> Protoporphyrin + 3 Reduced acceptor (R12605, EC 1.3.99.-). Catalysed by protoporphyrinogen IX oxidase: XFLM_06110.
10) Protoporphyrin <=> Heme. Protoporphyrin + Fe2+ <=> Heme + 2 H+ (R00310, EC 4.98.1.1). Catalysed by protoporphyrin/coproporphyrin ferrochelatase: hemH (XFLM_02105).

## Methionine salvage pathway (module M00034, complete in this genome)
1) L-Methionine <=> S-Adenosyl-L-methionine. Orthophosphate + Diphosphate + S-Adenosyl-L-methionine <=> ATP + L-Methionine + H2O (R00177, EC 2.5.1.6). Catalysed by S-adenosylmethionine synthetase: XFLM_02675.
2) S-Adenosyl-L-methionine <=> S-Adenosylmethioninamine. S-Adenosyl-L-methionine + H+ <=> S-Adenosylmethioninamine + CO2 (R00178, EC 4.1.1.50). Catalysed by S-adenosylmethionine decarboxylase: XFLM_09365.
3) S-Adenosylmethioninamine <=> 5'-Methylthioadenosine. S-Adenosylmethioninamine + Putrescine <=> 5'-Methylthioadenosine + Spermidine (R01920, EC 2.5.1.16). Catalysed by spermidine synthase: XFLM_05830.
4) 5'-Methylthioadenosine <=> 5-Methylthio-D-ribose. Reaction R01401. No gene is listed for this step.
5) 5-Methylthio-D-ribose <=> S-Methyl-5-thio-D-ribose 1-phosphate. Reaction R04143. No gene is listed for this step.
- Alternative to steps 4-5: 5'-Methylthioadenosine <=> S-Methyl-5-thio-D-ribose 1-phosphate. 5'-Methylthioadenosine + Orthophosphate <=> Adenine + S-Methyl-5-thio-D-ribose 1-phosphate (R01402, EC 2.4.2.28). Catalysed by purine-nucleoside/S-methyl-5'-thioadenosine phosphorylase / adenosine deaminase: XFLM_03140.
6) S-Methyl-5-thio-D-ribose 1-phosphate <=> S-Methyl-5-thio-D-ribulose 1-phosphate (R04420, EC 5.3.1.23). Catalysed by methylthioribose-1-phosphate isomerase: mtnA (XFLM_04175).
7) S-Methyl-5-thio-D-ribulose 1-phosphate <=> 2,3-Diketo-5-methylthiopentyl-1-phosphate. S-Methyl-5-thio-D-ribulose 1-phosphate <=> 2,3-Diketo-5-methylthiopentyl-1-phosphate + H2O (R07392, EC 4.2.1.109). Catalysed by methylthioribulose-1-phosphate dehydratase: XFLM_00350.
8) 2,3-Diketo-5-methylthiopentyl-1-phosphate <=> 2-Hydroxy-3-keto-5-methylthiopentenyl-1-phosphate. Reaction R07393. No gene is listed for this step.
9) 2-Hydroxy-3-keto-5-methylthiopentenyl-1-phosphate <=> 1,2-Dihydroxy-5-(methylthio)pent-1-en-3-one. Reaction R07394. No gene is listed for this step.
